# Degradation of aromatic compounds - Leucobacter coleopterorum
KEGG pathway leb01220
Organism: Leucobacter coleopterorum (Prokaryotes > Bacteria > Actinomycetota > Leucobacter)
Projected from a reference pathway through KEGG orthologs, so not all of it need apply to this organism.
Only part of this genome's gene assignments is listed here.
Class: Pathway map

[Reactions]
- 2-Hydroxy-5-carboxymethylmuconate semialdehyde => 5-Carboxymethyl-2-hydroxymuconate. 2-Hydroxy-5-carboxymethylmuconate semialdehyde + NAD+ + H2O <=> 5-Carboxymethyl-2-hydroxymuconate + NADH + H+ (R04418, EC 1.2.1.60). Catalysed by 5-carboxymethyl-2-hydroxymuconic-semialdehyde dehydrogenase: hpaE (G7066_10805).
- 3,4-Dihydroxybenzoate => 3-Carboxy-cis,cis-muconate. 3,4-Dihydroxybenzoate + Oxygen <=> 3-Carboxy-cis,cis-muconate (R01631, EC 1.13.11.3). Catalysed by protocatechuate 3,4-dioxygenase, alpha subunit: pcaG (G7066_01860); protocatechuate 3,4-dioxygenase, beta subunit: pcaH (G7066_01855).
- 2-Carboxy-2,5-dihydro-5-oxofuran-2-acetate => 2-Oxo-2,3-dihydrofuran-5-acetate. 2-Carboxy-2,5-dihydro-5-oxofuran-2-acetate <=> 2-Oxo-2,3-dihydrofuran-5-acetate + CO2 (R03470, EC 4.1.1.44). Catalysed by 4-carboxymuconolactone decarboxylase: G7066_01875.
- 1-Hydroxymethylnaphthalene => 1-Naphthaldehyde. 1-Hydroxymethylnaphthalene + NAD+ <=> 1-Naphthaldehyde + NADH + H+ (R06917, EC 1.1.1.1). Catalysed by S-(hydroxymethyl)glutathione dehydrogenase / alcohol dehydrogenase: G7066_07535; alcohol dehydrogenase, propanol-preferring: adhP (G7066_05855).
- (2-Naphthyl)methanol => 2-Naphthaldehyde. (2-Naphthyl)methanol + NAD+ <=> 2-Naphthaldehyde + NADH + H+ (R06927, EC 1.1.1.1). Catalysed by S-(hydroxymethyl)glutathione dehydrogenase / alcohol dehydrogenase: G7066_07535; alcohol dehydrogenase, propanol-preferring: adhP.
